# Lysine degradation - Gordonia sp. JH63
KEGG pathway goj00310
Organism: Gordonia sp. JH63 (Prokaryotes > Bacteria > Actinomycetota > Gordonia)
Projected from a reference pathway through KEGG orthologs, so not all of it need apply to this organism.
Class: Metabolism > Amino acid metabolism

Reactions
- 5-Oxopentanoate <=> Glutarate. 5-Oxopentanoate + NAD+ + H2O <=> Glutarate + NADH + H+ (R02401, EC 1.2.1.20). Catalysed by succinate-semialdehyde dehydrogenase / glutarate-semialdehyde dehydrogenase: GR168_01135, GR168_04770, GR168_12980, GR168_19215.
- Glutaryl-CoA => Crotonoyl-CoA. Glutaryl-CoA + Electron-transferring flavoprotein <=> Crotonoyl-CoA + Reduced electron-transferring flavoprotein + CO2 (R02488, EC 1.3.8.6). Catalysed by glutaryl-CoA dehydrogenase: GR168_19915.
- Crotonoyl-CoA => (S)-3-Hydroxybutanoyl-CoA. (S)-3-Hydroxybutanoyl-CoA <=> Crotonoyl-CoA + H2O (R03026, EC 4.2.1.17). Catalysed by enoyl-CoA hydratase: GR168_04195, GR168_15775, GR168_19770; 3-hydroxyacyl-CoA dehydrogenase / enoyl-CoA hydratase / 3-hydroxybutyryl-CoA epimerase: GR168_21110.
- (S)-3-Hydroxybutanoyl-CoA <=> Acetoacetyl-CoA. (S)-3-Hydroxybutanoyl-CoA + NAD+ <=> Acetoacetyl-CoA + NADH + H+ (R01975, EC 1.1.1.35). Catalysed by 3-hydroxyacyl-CoA dehydrogenase / enoyl-CoA hydratase / 3-hydroxybutyryl-CoA epimerase: GR168_21110.
- Acetoacetyl-CoA => Acetyl-CoA. 2 Acetyl-CoA <=> CoA + Acetoacetyl-CoA (R00238, EC 2.3.1.9). Catalysed by acetyl-CoA C-acetyltransferase: GR168_07035, GR168_07560, GR168_09175, GR168_16140, GR168_18680, GR168_19760, GR168_20835, GR168_21115.
- Enzyme N6-(dihydrolipoyl)lysine => Enzyme N6-(lipoyl)lysine. Enzyme N6-(dihydrolipoyl)lysine + NAD+ <=> Enzyme N6-(lipoyl)lysine + NADH + H+ (R07618, EC 1.8.1.4). Catalysed by dihydrolipoyl dehydrogenase: lpdA (GR168_03505), lpdA (GR168_21965).
- 4-Trimethylammoniobutanal => 4-Trimethylammoniobutanoate. 4-Trimethylammoniobutanal + NAD+ + H2O <=> 4-Trimethylammoniobutanoate + NADH + H+ (R03283, EC 1.2.1.3). Catalysed by aldehyde dehydrogenase (NAD+): GR168_04440, GR168_07450, GR168_18125.
